agita_genomic (mishakula-group/Dechloromonas_agitata_GSM): Nucleotides
Organism: an organism or community that the file does not name
6 reactions and 5 genes.
The model file names no subsystems; reactions are grouped by the subsystem or pathway that their identifiers have in BiGG, VMH, KEGG or MetaCyc, so a group may be only a fragment of its pathway.

reaction | equation | compartment | EC | gene rule | PMID
UTP phosphohydrolase | H2O0 [agitata_c] + UTP0 [agitata_c] + 0.01 agitata_NDP8ex_agitata_c upper bound [fraction_reaction] -> H+0 [agitata_c] + Phosphate0 [agitata_c] + UDP0 [agitata_c] | several | 3.6.1.15 | - | -
ATP:dUMP phosphotransferase | ATP0 [agitata_c] + dUMP0 [agitata_c] + H+0 [agitata_c] + 0.01 agitata_URIDK2m_agitata_c upper bound [fraction_reaction] <-> ADP0 [agitata_c] + dUDP0 [agitata_c] + 0.01 agitata_URIDK2m_agitata_c lower bound [fraction_reaction] | several | 2.7.4.12, 2.7.4.13, 2.7.4.9 | agitata_NZ_KI912532_1_2754428_2753820 | -
ATP:dIDP phosphotransferase | ATP0 [agitata_c] + dIDP0 [agitata_c] + 0.01 agitata_NDPK10_agitata_c upper bound [fraction_reaction] <-> ADP0 [agitata_c] + dITP0 [agitata_c] + 0.01 agitata_NDPK10_agitata_c lower bound [fraction_reaction] | several | 2.7.4.6 | agitata_NZ_KI912532_1_2132336_2132755 | -
ATP:sulfate adenylyltransferase | ATP0 [agitata_c] + Sulfate0 [agitata_c] + 0.01 agitata_SADT_agitata_c upper bound [fraction_reaction] <-> APS0 [agitata_c] + PPi0 [agitata_c] + 0.01 agitata_SADT_agitata_c lower bound [fraction_reaction] | several | 2.7.7.4 | agitata_NZ_KI912532_1_2182752_2181505 and agitata_NZ_KI912532_1_2183699_2182773 | -
dCDP nucleotidohydrolase | dCDP0 [agitata_c] + H2O0 [agitata_c] + 0.01 agitata_NDP6_agitata_c upper bound [fraction_reaction] -> dCMP0 [agitata_c] + 2 H+0 [agitata_c] + Phosphate0 [agitata_c] | several | 3.6.1.9, 3.6.1.12, 3.6.1.65 | agitata_NZ_KI912532_1_676148_675546 | -
dCTP nucleotidohydrolase | dCTP0 [agitata_c] + H2O0 [agitata_c] + 0.01 agitata_DCTPDPm_agitata_c upper bound [fraction_reaction] -> dCMP0 [agitata_c] + 2 H+0 [agitata_c] + PPi0 [agitata_c] | several | 3.6.1.9, 3.6.1.12, 3.6.1.65 | agitata_NZ_KI912532_1_676148_675546 | -

Genes: agitata_NZ_KI912532_1_2182752_2181505, agitata_NZ_KI912532_1_2183699_2182773, agitata_NZ_KI912532_1_676148_675546, agitata_NZ_KI912532_1_2754428_2753820, agitata_NZ_KI912532_1_2132336_2132755